Propanoate metabolism in an organism or community that the file does not name
Subsystem of Aliivibrio_sp_A37_bc81_testmultiplegenomes (TheMEMOLab/SalmonMicrobialGenomeAtlas_SMGA), a genome-scale metabolic model of an organism or community that the file does not name. It holds 6 reactions and 11 genes.
The model file names no subsystems; reactions are grouped by the subsystem or pathway that their identifiers have in BiGG, VMH, KEGG or MetaCyc, so a group may be only a fragment of its pathway.

- Coenzyme A + Propinol adenylate => H+ + AMP + Propanoyl-CoA in the cytosol. Propionyladenylate CoA propionyltransferase (EC 6.2.1.1, 6.2.1.17), encoded by Aliivibrio_sp._A37_bc81__testmultiplegenomes.RAST.CDS.1859.
- Phosphate + Propanoyl-CoA <=> Coenzyme A + Propanoyl phosphate in the cytosol. propanoyl CoA phosphate propanoyltransferase (EC 2.3.1.-, 2.3.1.222, 2.3.1.8), encoded by Aliivibrio_sp._A37_bc81__testmultiplegenomes.RAST.CDS.220.
- Coenzyme A + 2-Oxobutanoate <=> Formate + Propanoyl-CoA in the cytosol. propanoyl CoA formate C propanoyltransferase (EC 2.3.1.-, 2.3.1.54), encoded by Aliivibrio_sp._A37_bc81__testmultiplegenomes.RAST.CDS.3930 or Aliivibrio_sp._A37_bc81__testmultiplegenomes.RAST.CDS.1072 or Aliivibrio_sp._A37_bc81__testmultiplegenomes.RAST.CDS.3929.
- Dihydroxyacetone phosphate => Phosphate + Methylglyoxal in the cytosol. glycerone phosphate phosphate lyase methylglyoxal forming (EC 4.2.3.3), encoded by Aliivibrio_sp._A37_bc81__testmultiplegenomes.RAST.CDS.1107.
- H+ + Nicotinamide adenine dinucleotide - reduced + Propanal <=> Nicotinamide adenine dinucleotide + 1-Propanol in the cytosol. Propane 1 3 diol NAD plus 1 oxidoreductase (EC 1.1.1.1, 1.1.1.202), encoded by Aliivibrio_sp._A37_bc81__testmultiplegenomes.RAST.CDS.318 or Aliivibrio_sp._A37_bc81__testmultiplegenomes.RAST.CDS.3805 or Aliivibrio_sp._A37_bc81__testmultiplegenomes.RAST.CDS.600 or Aliivibrio_sp._A37_bc81__testmultiplegenomes.RAST.CDS.3808.
- Methylisocitrate <=> H2O + Cis-2-Methylaconitate in the cytosol. 2S 3R 3 Hydroxybutane 1 2 3 tricarboxylate hydro lyase (EC 4.2.1.99), encoded by Aliivibrio_sp._A37_bc81__testmultiplegenomes.RAST.CDS.1642.

Genes: Aliivibrio_sp._A37_bc81__testmultiplegenomes.RAST.CDS.220, Aliivibrio_sp._A37_bc81__testmultiplegenomes.RAST.CDS.1859, Aliivibrio_sp._A37_bc81__testmultiplegenomes.RAST.CDS.1107, Aliivibrio_sp._A37_bc81__testmultiplegenomes.RAST.CDS.318, Aliivibrio_sp._A37_bc81__testmultiplegenomes.RAST.CDS.3805, Aliivibrio_sp._A37_bc81__testmultiplegenomes.RAST.CDS.600, Aliivibrio_sp._A37_bc81__testmultiplegenomes.RAST.CDS.3808, Aliivibrio_sp._A37_bc81__testmultiplegenomes.RAST.CDS.1642, Aliivibrio_sp._A37_bc81__testmultiplegenomes.RAST.CDS.3930, Aliivibrio_sp._A37_bc81__testmultiplegenomes.RAST.CDS.1072, Aliivibrio_sp._A37_bc81__testmultiplegenomes.RAST.CDS.3929